Isoquinoline alkaloid biosynthesis (AlexandruMihai18/Cellular-Signaling-Benchmark): genome-scale metabolic model of an organism or community that the file does not name
File rn00950.xml in the GitHub repository AlexandruMihai18/Cellular-Signaling-Benchmark.
Model of “Isoquinoline alkaloid biosynthesis”
KGML comment: “Creation date: Apr 9, 2024 11:27:42 +0900 (GMT+9)” KGML version was: 0.72
This model has been automatically generated by KEGGtranslatorV2.5 (KEGGtranslator: visualizing and converting the KEGG PATHWAY database to various formats. Wrzodek C, Dräger A, Zell A. Bioinformatics. 2011, 27:2314-2315) using information coming from the KEGG PATHWAY Database ( original pathway).

The model has 138 reactions, 135 metabolites and 0 genes. Metabolites by compartment: isoquinoline alkaloid biosynthesis 135.
The model file names no subsystems; reactions are grouped by the subsystem or pathway that their identifiers have in BiGG, VMH, KEGG or MetaCyc, so a group may be only a fragment of its pathway.

Subsystems (reactions, genes):
- Isoquinoline alkaloid biosynthesis: 86, 0
- Reactions with no subsystem: 44, 0
- Tyrosine metabolism: 7, 0
- Ubiquinone and other terpenoid-quinone biosynthesis: 1, 0